Cardiolipin Biosynthesis CL(16:0/16:1(9Z)/18:1(9Z)/18:2(9Z,11Z)) (SMP0664178)

Organism: Rattus norvegicus
Category: Metabolite Pathway / Metabolic
Propagated by homology from SMP0223664

Description:
Cardiolipin (CL) is an important component of the inner mitochondrial membrane where it constitutes about 20% of the total lipid composition. It is essential for the optimal function of numerous enzymes that are involved in mitochondrial energy metabolism (Wikipedia). Cardiolipin biosynthesis occurs mainly in the mitochondria, but there also exists an alternative synthesis route for CDP-diacylglycerol that takes place in the endoplasmic reticulum. This second route may supplement this pathway. All membrane-localized enzymes are coloured dark green in the image. First, dihydroxyacetone phosphate (or glycerone phosphate) from glycolysis is used by the cytosolic enzyme glycerol-3-phosphate dehydrogenase [NAD(+)] to synthesize sn-glycerol 3-phosphate. Second, the mitochondrial outer membrane enzyme glycerol-3-phosphate acyltransferase esterifies an acyl-group to the sn-1 position of sn-glycerol 3-phosphate to form 1-acyl-sn-glycerol 3-phosphate (lysophosphatidic acid or LPA). Third, the enzyme 1-acyl-sn-glycerol-3-phosphate acyltransferase converts LPA into phosphatidic acid (PA or 1,2-diacyl-sn-glycerol 3-phosphate) by esterifying an acyl-group to the sn-2 position of the glycerol backbone. PA is then transferred to the inner mitochondrial membrane to continue cardiolipin synthesis. Fourth, magnesium-dependent phosphatidate cytidylyltransferase catalyzes the conversion of PA into CDP-diacylglycerol. Fifth, CDP-diacylglycerol--glycerol-3-phosphate 3-phosphatidyltransferase synthesizes phosphatidylglycerophosphate (PGP). Sixth, phosphatidylglycerophosphatase and protein-tyrosine phosphatase dephosphorylates PGP to form phosphatidylglycerol (PG). Last, cardiolipin synthase catalyzes the synthesis of cardiolipin by transferring a phosphatidyl group from a second CDP-diacylglycerol to PG. It requires a divalent metal cation cofactor.

References:
PMID 15057822, PMID 22673903, PMID 15489334, PMID 15632090